Cardiolipin Biosynthesis CL(11:0/11:0/21:0/i-21:0) (PW184364)

Organism: Homo sapiens
Category: Metabolic

Summary
Cardiolipin (CL) is an important component of the inner mitochondrial membrane where it constitutes about 20% of the total lipid composition. It is essential for the optimal function of numerous enzymes that are involved in mitochondrial energy metabolism (Wikipedia). Cardiolipin biosynthesis occurs mainly in the mitochondria, but there also exists an alternative synthesis route for CDP-diacylglycerol that takes place in the endoplasmic reticulum. This second route may supplement this pathway. All membrane-localized enzymes are coloured dark green in the image. First, dihydroxyacetone phosphate (or glycerone phosphate) from glycolysis is used by the cytosolic enzyme glycerol-3-phosphate dehydrogenase [NAD(+)] to synthesize sn-glycerol 3-phosphate. Second, the mitochondrial outer membrane enzyme glycerol-3-phosphate acyltransferase esterifies an acyl-group to the sn-1 position of sn-glycerol 3-phosphate to form 1-acyl-sn-glycerol 3-phosphate (lysophosphatidic acid or LPA). Third, the enzyme 1-acyl-sn-glycerol-3-phosphate acyltransferase converts LPA into phosphatidic acid (PA or 1,2-diacyl-sn-glycerol 3-phosphate) by esterifying an acyl-group to the sn-2 position of the glycerol backbone. PA is then transferred to the inner mitochondrial membrane to continue cardiolipin synthesis. Fourth, magnesium-dependent phosphatidate cytidylyltransferase catalyzes the conversion of PA into CDP-diacylglycerol. Fifth, CDP-diacylglycerol--glycerol-3-phosphate 3-phosphatidyltransferase synthesizes phosphatidylglycerophosphate (PGP). Sixth, phosphatidylglycerophosphatase and protein-tyrosine phosphatase dephosphorylates PGP to form phosphatidylglycerol (PG). Last, cardiolipin synthase catalyzes the synthesis of cardiolipin by transferring a phosphatidyl group from a second CDP-diacylglycerol to PG. It requires a divalent metal cation cofactor.

References
PMID 16678169, PMID 21173190, PMID 22409430, PMID 18238778, PMID 16460752